One subsystem of SRR9275238.asm1 (Gibbons-Lab/2021_microbiome_course_data), a genome-scale metabolic model of an organism or community that the file does not name: 29 reactions and 2 genes.
The model file names no subsystems; reactions are grouped by the subsystem or pathway that their identifiers have in BiGG, VMH, KEGG or MetaCyc, so a group may be only a fragment of its pathway.

1. MNXR19104
   Chsterol c + NAD+ → Cholest-4-en-3-one + H+ + NADH  (cytosol)
   Genes: k141_6_6

2. MNXR19061
   Cholest-4-en-3-one + NADH + O2 → H+ + H2O + 26-Hydroxycholest-4-en-3-one + NAD+  (cytosol)

3. CYP2
   26-Hydroxycholest-4-en-3-one + NAD+ → H+ + NADH + 26-Oxocholest-4-en-3-one  (cytosol)

4. CYP3
   H+ + NADH + O2 + 26-Oxocholest-4-en-3-one → 26-Carboxycholest-4-en-3-one + H2O + NAD+  (cytosol)

5. MNXR86378
   ATP + 26-Carboxycholest-4-en-3-one + CoA + 3 H+ → ADP + CoA-cholest-4-en-3-one C8 side chain + Phosphate  (cytosol)

6. MNXR87732
   CoA-cholest-4-en-3-one C8 side chain + FAD → CoA-24-ene-cholest-4-en-3-one C8 side chain + FADH2  (cytosol)

7. ECHA191
   CoA-24-ene-cholest-4-en-3-one C8 side chain + H2O ⇌ CoA-24-hydroxy-cholest-4-en-3-one C8 side chain  (cytosol)

8. FADB2
   CoA-24-hydroxy-cholest-4-en-3-one C8 side chain + NAD+ → H+ + NADH + CoA-24-one-cholest-4-en-3-one C8 side chain  (cytosol)

9. MNXR76950
   CoA + CoA-24-one-cholest-4-en-3-one C8 side chain → CoA-cholest-4-en-3-one C5 side chain + Propanoyl-CoA  (cytosol)

10. MNXR87732
   CoA-cholest-4-en-3-one C5 side chain + FAD → CoA-22-ene-cholest-4-en-3-one C5 side chain + FADH2  (cytosol)

11. ECHA192
   CoA-22-ene-cholest-4-en-3-one C5 side chain + H2O ⇌ CoA-22-hydroxy-cholest-4-en-3-one C5 side chain  (cytosol)

12. FADB3
   CoA-22-hydroxy-cholest-4-en-3-one C5 side chain + NAD+ → H+ + NADH + CoA-22-one-cholest-4-en-3-one C5 side chain  (cytosol)

13. MNXR22325
   CoA + CoA-22-one-cholest-4-en-3-one C5 side chain → Acetyl-CoA + CoA-cholest-4-en-3-one C3 side chain  (cytosol)

14. MNXR87738
   CoA-cholest-4-en-3-one C3 side chain + FAD + H+ → CoA-20-ene-cholest-4-en-3-one C5 side chain + FADH2  (cytosol)

15. ECHA193
   CoA-20-ene-cholest-4-en-3-one C5 side chain + H2O ⇌ CoA-20-hydroxy-cholest-4-en-3-one C5 side chain  (cytosol)

16. MNXR76960
   CoA-20-hydroxy-cholest-4-en-3-one C5 side chain → Androst-4-ene-3,17-dione + 4 H+ + Propanoyl-CoA  (cytosol)

17. MNXR85993
   Androst-4-ene-3,17-dione + NAD+ → Androsta-1,4-diene-3,17-dione + H+ + NADH  (cytosol)

18. R09860
   Androsta-1,4-diene-3,17-dione + H+ + NADH + O2 → 9alpha-Hydroxyandrosta-1,4-diene-3,17-dione + H2O + NAD+  (cytosol)

19. MNXR19078
   9alpha-Hydroxyandrosta-1,4-diene-3,17-dione → Secophenol  (cytosol)

20. MNXR75761
   Secophenol + Reduced FMN + O2 → 3,4-Dihydroxy-9,10-secoandrosta-1,3,5(10)-triene-9,17-dione + FMN C17H19N4O9P + H2O  (cytosol)

21. R04597
   3,4-Dihydroxy-9,10-secoandrosta-1,3,5(10)-triene-9,17-dione + O2 → 9,10-disecoandrosta-1(10),2-dien-4-oate  (cytosol)

22. MNXR76953
   9,10-disecoandrosta-1(10),2-dien-4-oate + H2O → (2Z,4Z)-2-Hydroxyhexa-2,4-dienoic acid + 3-[(3aS,4S,7aS)-7a-Methyl-1,5-dioxo-octahydro-1H-inden-4-yl]propanoic acid  (cytosol)

23. R09960
   H2O + (2Z,4Z)-2-Hydroxyhexa-2,4-dienoic acid → 4-Hydroxy-2-oxohexanoic acid + H+  (cytosol)

24. MNXR22341
   ATP + CoA + 3 H+ + 3-[(3aS,4S,7aS)-7a-Methyl-1,5-dioxo-octahydro-1H-inden-4-yl]propanoic acid → AMP + 3-[(3aS,4S,7aS)-7a-Methyl-1,5-dioxo-octahydro-1H-inden-4-yl]propanoyl-CoA; + Diphosphate  (cytosol)
   Genes: k141_53_8

25. HIPB
   H+ + 3-[(3aS,4S,7aS)-7a-Methyl-1,5-dioxo-octahydro-1H-inden-4-yl]propanoyl-CoA; + NADH → 5-hydroxy-3-[(3aS,4S,5R,7aS)-7a-methyl-1,5-dioxo-octahydro-1H-inden-4-yl]propanoyl-CoA + NAD+  (cytosol)

26. MNXR87739
   5-hydroxy-3-[(3aS,4S,5R,7aS)-7a-methyl-1,5-dioxo-octahydro-1H-inden-4-yl]propanoyl-CoA + FAD → FADH2 + (2E)-3-[(3aS,4S,5R,7aS)-5-hydroxy-7a-methyl-1-oxo-octahydro-1H-inden-4-yl]prop-2-enoyl-CoA  (cytosol)

27. MNXR84970
   H2O + (2E)-3-[(3aS,4S,5R,7aS)-5-hydroxy-7a-methyl-1-oxo-octahydro-1H-inden-4-yl]prop-2-enoyl-CoA → 3-[(3aS,4S,5R,7aS)-5-hydroxy-7a-methyl-1-oxo-octahydro-1H-inden-4-yl]-3-hydroxypropanoyl-CoA  (cytosol)

28. MNXR22345
   3-[(3aS,4S,5R,7aS)-5-hydroxy-7a-methyl-1-oxo-octahydro-1H-inden-4-yl]-3-hydroxypropanoyl-CoA + NAD+ → H+ + 3-[(3aS,4S,5R,7aS)-5-hydroxy-7a-methyl-1-oxo-octahydro-1H-inden-4-yl]-3-oxopropanoyl-CoA + NADH  (cytosol)

29. HIAA
   H2O + 3-[(3aS,4S,5R,7aS)-5-hydroxy-7a-methyl-1-oxo-octahydro-1H-inden-4-yl]-3-oxopropanoyl-CoA → Acetyl-CoA + 3-[(3aS,4S,5R,7aS)-5-hydroxy-7a-methyl-1-oxo-octahydro-1H-indene-4-carboxylate  (cytosol)

Subsystem: Cholesterol degradation